A KEGG organism pathway
Organism: Listeria monocytogenes SLCC2376 (serotype 4c) (Prokaryotes > Bacteria > Bacilli > Listeria)
The steps and any description are KEGG's general ones. This genome's genes are matched to them by orthology.

Reactions
* UDP-N-acetyl-alpha-D-glucosamine <=> UDP-N-acetyl-D-mannosamine (R00420, EC 5.1.3.14). Catalysed by UDP-N-acetylglucosamine 2-epimerase (non-hydrolysing): mnaA (LMOSLCC2376_2431).
* D-Glucose 1-phosphate <=> UDP-glucose. UTP + D-Glucose 1-phosphate <=> Diphosphate + UDP-glucose (R00289, EC 2.7.7.9). Catalysed by UTP--glucose-1-phosphate uridylyltransferase: galU (LMOSLCC2376_1049).
* N-Acetyl-alpha-D-glucosamine 1-phosphate => UDP-N-acetyl-alpha-D-glucosamine. UTP + N-Acetyl-alpha-D-glucosamine 1-phosphate <=> Diphosphate + UDP-N-acetyl-alpha-D-glucosamine (R00416, EC 2.7.7.23). Catalysed by bifunctional UDP-N-acetylglucosamine pyrophosphorylase / glucosamine-1-phosphate N-acetyltransferase: gcaD (LMOSLCC2376_0169).

Other genes on the map
* galE (LMOSLCC2376_2370): UDP-glucose 4-epimerase [K01784; EC 5.1.3.2]
* manA (LMOSLCC2376_2067): mannose-6-phosphate isomerase, class I [K01809; EC 5.3.1.8]
* LMOSLCC2376_0833: phosphoglucomutase/phosphomannomutase [K01840; EC 5.4.2.8]

The pathway described above: O-Antigen nucleotide sugar biosynthesis - Listeria monocytogenes SLCC2376 (serotype 4c)
KEGG pathway lmon00541
Class: Metabolism > Glycan biosynthesis and metabolism
